Amino sugar and nucleotide sugar metabolism in Treponema pallidum subsp. pallidum
Subsystem of 161.90 (emmamglass/PATHGENN), a genome-scale metabolic model of Treponema pallidum subsp. pallidum. It holds 7 reactions and 6 genes.
The model file names no subsystems; reactions are grouped by the subsystem or pathway that their identifiers have in BiGG, VMH, KEGG or MetaCyc, so a group may be only a fragment of its pathway.
Identifiers like prf:PeribacterA2_0964 are KEGG genes, often of other species, which seem to stand in for this genome's matching genes.

1. phosphoenolpyruvate:2,4-bis(acetylamino)-2,4,6-trideoxy-beta-L-altropyranose transferase (phosphate-hydrolysing, 2,7-acetylamino-transfering, 2-carboxy-2-oxoethyl-forming), EC 2.5.1.97
   Phosphoenolpyruvate + 2,4-Bis(acetamido)-2,4,6-trideoxy-beta-L-altropyranose + H2O -> 5,7-Bis(acetylamino)-3,5,7,9-tetradeoxy-L-glycero-alpha-L-manno-2-nonulopyranosonic acid + Phosphate  (cytosol)
   Genes: prf:PeribacterA2_0964

2. rxn07474, EC 2.6.1.87, 2.6.1.92
   UDP-L-Ara4O + L-Glutamate <-> UDP-L-Ara4N + 2-Oxoglutarate  (cytosol)
   Genes: sfc:Spiaf_2221

3. Udp-N-Acetylglucosamine Hydro-Lyase (Inverting; Udp-2-Acetamido-2,6-Dideoxy-Beta-L-Arabino-Hexos-4-Ulose-Forming), EC 4.2.1.115
   UDP-N-acetylglucosamine -> UDP-2-acetamido-2,6-dideoxy-beta-L-arabino-4-hexulose + H2O  (cytosol)
   Genes: halp:DOS48_05285

4. Atp:D-Glucosamine 6-Phosphotransferase, EC 2.7.1.1, 2.7.1.8
   GLUM + ATP <-> ADP + H+ + D-Glucosamine phosphate  (cytosol)
   Genes: tpa:TP_0505

5. Phosphoenolpyruvate:Udp-N-Acetyl-D-Glucosamine 1-Carboxyvinyl-Transferase, EC 2.5.1.7
   UDP-N-acetylglucosamine + Phosphoenolpyruvate -> UDP-N-acetylglucosamine enolpyruvate + Phosphate  (cytosol)
   Genes: tpu:TPADAL_0029

6. UDP-N-acetylmuramate:NADP+ oxidoreductase, EC 1.1.1.158, 1.3.1.98
   NADP + UDP-MurNAc <-> NADPH + H+ + UDP-N-acetylglucosamine enolpyruvate  (cytosol)
   Genes: tpa:TP_0090

7. UDP-N-acetylmuramate:NADP+ oxidoreductase, EC 1.1.1.158, 1.3.1.98
   UDP-MurNAc + NAD <-> NADH + H+ + UDP-N-acetylglucosamine enolpyruvate  (cytosol)
   Genes: tpa:TP_0090

Genes: prf:PeribacterA2_0964, sfc:Spiaf_2221, halp:DOS48_05285, tpa:TP_0505, tpu:TPADAL_0029, tpa:TP_0090